One subsystem of Treponema_bryantii_NK4A124_[TrebryNK4A124_FD] (thh32/MiMiC2), a genome-scale metabolic model of Treponema bryantii NK4A124: 3 reactions and 2 genes.

- ATP + CoA + Acetate -> H+ + AMP + PPi + Acetyl-CoA in the cytosol. Acetate:CoA ligase (AMP-forming) (EC 6.2.1.1), encoded by scaffold00008_129241_127694 or scaffold00009_126757_125171.
- ATP + Acetate -> PPi + Acetyl adenylate in the cytosol. ATP:acetate adenylyltransferase (EC 6.2.1.1), encoded by scaffold00008_129241_127694 or scaffold00009_126757_125171.
- CoA + Acetyl adenylate -> H+ + AMP + Acetyl-CoA in the cytosol. acetyl adenylate:CoA acetyltransferase (EC 6.2.1.1), encoded by scaffold00008_129241_127694 or scaffold00009_126757_125171.

Subsystem: cis-genanyl-CoA degradation